Vitamin B6 metabolism in Azospirillum brasilense
Subsystem of KBase model GCF_001315015.1, a genome-scale metabolic model of Azospirillum brasilense. It holds 11 reactions and 9 genes.
The model file names no subsystems; reactions are grouped by the subsystem or pathway that their identifiers have in BiGG, VMH, KEGG or MetaCyc, so a group may be only a fragment of its pathway.

reaction | equation | compartment | EC | gene rule | PMID
rxn04070_c0: pyridoxine 5'-phosphate synthase | 1-deoxy-D-xylulose5-phosphate + 3-Amino-2-oxopropyl phosphate => 2 H2O + Phosphate + H+ + Pyridoxine phosphate | cytosol | 2.6.99.2 | AMK58_RS17865 | -
rxn01396_c0: ATP:pyridoxine 5'-phosphotransferase | ATP + Pyridoxol <=> ADP + H+ + Pyridoxine phosphate | cytosol | 2.7.1.-, 2.7.1.35 | AMK58_RS02525 | -
rxn00209_c0: Pyridoxine 5-phosphate:oxygen oxidoreductase (deaminating) | O2 + Pyridoxine phosphate => Pyridoxal phosphate + H2O2 | cytosol | 1.4.3.5 | AMK58_RS09110 | -
rxn00124_c0: ATP:pyridoxal 5'-phosphotransferase | ATP + Pyridoxal <=> ADP + Pyridoxal phosphate + H+ | cytosol | 2.7.1.35 | AMK58_RS02525 | -
rxn01331_c0: D-erythrose 4-phosphate:NAD+ oxidoreductase | H2O + NAD + D-Erythrose4-phosphate => NADH + 2 H+ + 4-Phosphoerythronate | cytosol | 1.2.1.72 | AMK58_RS25250 and AMK58_RS09340 | -
rxn03951_c0: NAD-dependent threonine 4-phosphate dehydrogenase | NAD + 4-(Phosphonooxy)-threonine <=> NADH + H+ + 2-Amino-3-oxo-4-phosphonooxybutyrate | cytosol | 1.1.1.262 | AMK58_RS15895 | -
rxn03446_c0: O-Phospho-4-hydroxy-L-threonine phospho-lyase (adding water) | H2O + 4-(Phosphonooxy)-threonine => Phosphate + 4-Hydroxy-L-threonine | cytosol | 4.2.3.1 | AMK58_RS09495 and AMK58_RS16320 | -
rxn01807_c0: ATP:pyridoxal 5'-phosphotransferase | ATP + PM <=> ADP + H+ + Pyridoxamine phosphate | cytosol | 2.7.1.35 | AMK58_RS02525 | -
rxn00208_c0: Pyridoxamine-5'-phosphate:oxygen oxidoreductase (deaminating) | H2O + O2 + Pyridoxamine phosphate => NH3 + Pyridoxal phosphate + H2O2 | cytosol | 1.4.3.5 | AMK58_RS09110 | -
rxn03445_c0: O-Phospho-4-hydroxy-L-threonine:2-oxoglutarate aminotransferase | 2-Oxoglutarate + 4-(Phosphonooxy)-threonine <=> L-Glutamate + 2-Oxo-3-hydroxy-4-phosphobutanoate | cytosol | 2.6.1.52 | AMK58_RS09650 | -
rxn05144_c0: Pyridoxal 5-phosphate synthase | L-Glutamine + Glyceraldehyde3-phosphate + D-Ribulose5-phosphate => 3 H2O + Phosphate + Pyridoxal phosphate + L-Glutamate + H+ | cytosol | - | - | -

Genes: AMK58_RS17865, AMK58_RS25250, AMK58_RS09340, AMK58_RS09110, AMK58_RS15895, AMK58_RS02525, AMK58_RS09495, AMK58_RS16320, AMK58_RS09650